Pathway: Sulfur cycle - Gluconacetobacter diazotrophicus PA1 5 (Brazil)
KEGG pathway gdi01320
Organism: Gluconacetobacter diazotrophicus PA1 5 (Brazil) (Prokaryotes > Bacteria > Alphaproteobacteria > Gluconacetobacter)
Derived from the reference map by orthology, which does not show that the pathway is active here.
Class: Pathway map

[Assimilatory sulfate reduction, sulfate => H2S (module M00176, partly present)]
1) Sulfate => Adenylyl sulfate. ATP + Sulfate <=> Diphosphate + Adenylyl sulfate (R00529, EC 2.7.7.4). Catalysed by bifunctional enzyme CysN/CysC: GDI3237; sulfate adenylyltransferase subunit 2: cysD (GDI3236).
2) Adenylyl sulfate => 3'-Phosphoadenylyl sulfate. ATP + Adenylyl sulfate <=> ADP + 3'-Phosphoadenylyl sulfate (R00509, EC 2.7.1.25). Catalysed by bifunctional enzyme CysN/CysC: GDI3237.
3) 3'-Phosphoadenylyl sulfate => Sulfite. Thioredoxin + 3'-Phosphoadenylyl sulfate <=> Thioredoxin disulfide + Sulfite + Adenosine 3',5'-bisphosphate (R02021, EC 1.8.4.8). Catalysed by phosphoadenosine phosphosulfate reductase: cysH (GDI3235).
4) Sulfite => Hydrogen sulfide. Hydrogen sulfide + 3 NADP+ + 3 H2O <=> Sulfite + 3 NADPH + 3 H+ (R00858, EC 1.8.1.2). Catalysed by sulfite reductase (NADPH) hemoprotein beta-component: sir2 (GDI3239).

[Further reactions]
Hydrogen sulfide => L-Cysteine. O-Acetyl-L-serine + Hydrogen sulfide <=> L-Cysteine + Acetate (R00897, EC 2.5.1.47). Catalysed by cysteine synthase: cysB (GDI0737), GDI1480.

[Modules complete in this genome]
Cysteine biosynthesis, serine => cysteine (M00021)
